AGORA2 Helicobacter pylori Hp P 1: Citric acid cycle
Organism: Helicobacter pylori Hp P 1
15 reactions and 17 genes.
Reactions are grouped by the subsystem they have in other AGORA2 strains.

- Citrate <-> cis-Aconitate + H2O in the cytoplasm. aconitase (half-reaction A, Citrate hydro-lyase) (EC 4.2.1.3), encoded by AYS54_RS04845.
- cis-Aconitate + H2O <-> Isocitrate in the cytoplasm. aconitase (half-reaction B, Isocitrate hydro-lyase) (EC 4.2.1.3), encoded by AYS54_RS04845.
- Isocitrate + NADP+ -> 2-Oxoglutarate + CO2 + NADPH in the cytoplasm. Isocitrate Dehydrogenase (NADP) (EC 1.1.1.42), encoded by 992072.3.229_7.peg.
- CO2 + Reduced ferredoxin + Succinyl-CoA <-> 2-Oxoglutarate + CoA + Oxidized ferredoxin + H+ in the cytoplasm. 2-oxoglutarate synthase (rev) (EC 1.2.7.3), encoded by 992072.3.809_16.peg or 992072.3.810_14.peg or 992072.3.811_15.peg or 992072.3.812_17.peg.
- Citrate + CoA + H+ <-> Acetyl-CoA + H2O + Oxaloacetate in the cytoplasm. Oxaloacetate synthase, reversible (EC 2.3.3.1, 2.3.3.3, 4.1.3.7), encoded by 992072.3.228.peg.
- FAD + L-malate <-> FADH2 + Oxaloacetate in the cytoplasm. (S)-Malate:FAD oxidoreductase (EC 1.1.5.4), encoded by WP_000061429.1 or AYS54_RS01405.
- ITP(3-) + Oxaloacetate -> CO2 + IDP(3-) + Phosphoenolpyruvate in the cytoplasm. ITP oxaloacetate carboxy lyase adding ITP phosphoenolpyruvate forming, irreversible, encoded by AYS54_RS05165.
- FADH2 + Ubiquinone-8 <-> FAD + Ubiquinol-8 in the cytoplasm. succinate dehyrdogenase (EC 1.3.99.1), encoded by AYS54_RS01910 and AYS54_RS01905.
- Fumarate + Menaquinol 8 -> Menaquinone 8 + Succinate in the cytoplasm. fumarate reductase (EC 1.3.99.1), encoded by 992072.3.399_22.peg or 992072.3.400_25.peg.
- L-malate + Menaquinone 8 -> Menaquinol 8 + Oxaloacetate in the cytoplasm. Malate dehydrogenase (menaquinone 8 as acceptor) (EC 1.1.5.4), encoded by 992072.3.292_40.peg.
- FAD + Succinate <-> FADH2 + Fumarate in the cytoplasm. succinate dehydrogenase (EC 1.3.5.2), encoded by (unknown gene and AYS54_RS01905 and AYS54_RS01910) or WP_000705941.1.
- 2-Demethylmenaquinol 8 + Fumarate -> 2-Demethylmenaquinone 8 + Succinate in the cytoplasm. fumarate reductase (EC 1.3.99.1), encoded by 992072.3.399_22.peg or 992072.3.400_25.peg.
- Fumarate + Ubiquinol-8 -> Ubiquinone-8 + Succinate in the cytoplasm. fumarate reductase (EC 1.3.99.1), no gene assigned.
- Fumarate + H2O <-> L-malate in the cytoplasm. Fumarase (EC 4.2.1.2), encoded by 992072.3.1576_36.peg.
- L-malate + Ubiquinone-8 -> Oxaloacetate + Ubiquinol-8 in the cytoplasm. Malate dehydrogenase (ubiquinone 8 as acceptor) (EC 1.1.5.4), encoded by 992072.3.292_40.peg.

Genes: AYS54_RS04845, 992072.3.399_22.peg, 992072.3.400_25.peg, 992072.3.1576_36.peg, 992072.3.229_7.peg, WP_000061429.1, AYS54_RS01405, 992072.3.292_40.peg, AYS54_RS05165, 992072.3.228.peg, 992072.3.809_16.peg, 992072.3.810_14.peg, 992072.3.811_15.peg, 992072.3.812_17.peg, AYS54_RS01905, AYS54_RS01910, WP_000705941.1